BiGGr 562_29101: Nucleotide Metabolism
Organism: Escherichia coli (genome 562.29101)
9 reactions and 9 genes.
The model file names no subsystems; reactions are grouped by the subsystem or pathway that their identifiers have in BiGG, VMH, KEGG or MetaCyc, so a group may be only a fragment of its pathway.

1. cytidine kinase (GTP)
   cytidine + GTP(4-) -> cytidine 5'-monophosphate(2-) + GDP(3-) + hydron  (cytosol)
   Genes: HEONIOLP_01242

2. deoxyuridine phosphorylase
   2'-deoxyuridine + phosphate <-> 2-deoxy-alpha-D-ribose 1-phosphate(2-) + uracil  (cytosol)
   Genes: HEONIOLP_03804 or HEONIOLP_03806

3. purine-nucleoside phosphorylase (Deoxyadenosine)
   2'-deoxyadenosine + phosphate <-> 2-deoxy-alpha-D-ribose 1-phosphate(2-) + adenine  (cytosol)
   Genes: HEONIOLP_03806

4. uridine kinase (ATP:Uridine)
   ATP(4-) + uridine -> ADP(3-) + hydron + uridine 5'-monophosphate(2-)  (cytosol)
   Genes: HEONIOLP_01242

5. Nucleoside triphosphate pyrophosphorylase (gtp)
   GTP(4-) + H2O -> guanosine 5'-monophosphate(2-) + hydron + diphosphate(3-)  (cytosol)
   Genes: HEONIOLP_03929 or HEONIOLP_01963

6. ADPribose diphosphatase
   ADP-D-ribose(2-) + H2O -> adenosine 5'-monophosphate(2-) + 2 hydron + D-ribofuranose 5-phosphate(2-)  (cytosol)
   Genes: HEONIOLP_02580 or HEONIOLP_02251

7. Nucleoside triphosphate pyrophosphorylase (itp)
   H2O + ITP(4-) -> hydron + IMP(2-) + diphosphate(3-)  (cytosol)
   Genes: HEONIOLP_02149

8. Nucleoside triphosphate pyrophosphorylase (xtp)
   H2O + XTP(4-) -> hydron + diphosphate(3-) + 5'-xanthylate(2-)  (cytosol)
   Genes: HEONIOLP_02149

9. pyridoxamine kinase
   ATP(4-) + pyridoxaminium(1+) -> ADP(3-) + hydron + pyridoxamine 5'-phosphate(1-)  (cytosol)
   Genes: HEONIOLP_01612

Genes: HEONIOLP_01242, HEONIOLP_03804, HEONIOLP_03806, HEONIOLP_03929, HEONIOLP_01963, HEONIOLP_02580, HEONIOLP_02251, HEONIOLP_02149, HEONIOLP_01612